Fatty Acid Metabolism in an organism or community that the file does not name
Subsystem of ST32125_grampos_2022gapclosed (jeremymchacon/comets_protocols), a genome-scale metabolic model of an organism or community that the file does not name. It holds 17 reactions and 17 genes.
The model file names no subsystems; reactions are grouped by the subsystem or pathway that their identifiers have in BiGG, VMH, KEGG or MetaCyc, so a group may be only a fragment of its pathway.

1. Palmitoyl CoA desaturase  n C160CoA   n C161CoA, EC 1.14.19.1
   H+ + NADPH + O2 + Palmitoyl-CoA (n-C16:0CoA) → 2 H2O + Hexadecenoyl-CoA (n-C16:1CoA) + NADP+  (cytosol)
   Genes: G_ST2767730209 or ST2767731701

2. Stearoyl CoA desaturase  n C180CoA   n C181CoA, EC 1.14.19.1
   H+ + NADPH + O2 + Stearoyl-CoA (n-C18:0CoA) → 2 H2O + NADP+ + Octadecenoyl-CoA (n-C18:1CoA)  (cytosol)
   Genes: G_ST2767723365 or ST2767724271 or ST2767730209

3. PLCD
   H2O + Phosphatidyl 1D myo inositol → 1,2-Diacyl-sn-glycerol (dihexadecanoyl, n-C16:0) + H+ + 1D-myo-Inositol 1-phosphate  (cytosol)
   Genes: ST2767723227

4. Fatty acid oxidation (tetradecanoate)
   ATP + 7 CoA + 6 FAD + 6 H2O + 6 NAD+ + Tetradecanoate (n-C14:0) → 7 Acetyl-CoA + AMP + 6 FADH2 + 6 H+ + 6 NADH + Diphosphate  (cytosol)
   Genes: (G_ST2767724403 and ST2767729101 and ST2767729496) or (G_ST2767724258 and ST2767724259 and ST2767725654 and ST2767729620)

5. Fatty acid synthase  n C80   lumped reaction, EC 2.3.1.85
   Acetyl-CoA + 8 H+ + 3 Malonyl-CoA + 6 NADPH → 3 CO2 + 4 CoA + 2 H2O + 6 NADP+ + Octanoate (n-C8:0)  (cytosol)
   Genes: G_ST2767726495 or (G_ST2767729099 and ST2767729357)

6. Fatty acid synthase  n C100, EC 2.3.1.85
   3 H+ + Malonyl-CoA + 2 NADPH + Octanoate (n-C8:0) → CO2 + CoA + Decanoate (n-C10:0) + H2O + 2 NADP+  (cytosol)
   Genes: G_ST2767726495 or (G_ST2767729099 and ST2767729357)

7. Fatty acid synthase  n C120, EC 2.3.1.85
   Decanoate (n-C10:0) + 3 H+ + Malonyl-CoA + 2 NADPH → CO2 + CoA + Dodecanoate (n-C12:0) + H2O + 2 NADP+  (cytosol)
   Genes: G_ST2767726495 or (G_ST2767729099 and ST2767729357)

8. Fatty acid synthase  n C140, EC 2.3.1.85
   Dodecanoate (n-C12:0) + 3 H+ + Malonyl-CoA + 2 NADPH → CO2 + CoA + H2O + 2 NADP+ + Tetradecanoate (n-C14:0)  (cytosol)
   Genes: G_ST2767726495 or ST2767728705 or (G_ST2767729099 and ST2767729357)

9. Fatty acid synthase  n C160, EC 2.3.1.85
   3 H+ + Malonyl-CoA + 2 NADPH + Tetradecanoate (n-C14:0) → CO2 + CoA + H2O + Hexadecanoate (n-C16:0) + 2 NADP+  (cytosol)
   Genes: G_ST2767726495 or (G_ST2767729099 and ST2767729357)

10. Fatty acid oxidation (n-C16:0)
   ATP + 8 CoA + 7 FAD + 7 H2O + Hexadecanoate (n-C16:0) + 7 NAD+ → 8 Acetyl-CoA + AMP + 7 FADH2 + 7 H+ + 7 NADH + Diphosphate  (cytosol)
   Genes: (G_ST2767724403 and ST2767729101 and ST2767729496) or (G_ST2767724258 and ST2767724259 and ST2767725654 and ST2767729620)

11. Fatty acid synthase  n C180, EC 2.3.1.85
   3 H+ + Hexadecanoate (n-C16:0) + Malonyl-CoA + 2 NADPH → CO2 + CoA + H2O + 2 NADP+ + Octadecanoate (n-C18:0)  (cytosol)
   Genes: G_ST2767726495 or (G_ST2767729099 and ST2767729357)

12. Fatty acid oxidation (octadecanoate)
   ATP + 9 CoA + 8 FAD + 8 H2O + 8 NAD+ + Octadecanoate (n-C18:0) → 9 Acetyl-CoA + AMP + 8 FADH2 + 8 H+ + 8 NADH + Diphosphate  (cytosol)
   Genes: (G_ST2767724403 and ST2767729101 and ST2767729496) or (G_ST2767724258 and ST2767724259 and ST2767725654 and ST2767729620)

13. FAS200
   3 H+ + Malonyl-CoA + 2 NADPH + Octadecanoate (n-C18:0) → CO2 + CoA + H2O + 2 NADP+ + Arachidic acid  (cytosol)
   Genes: G_ST2767729099 and ST2767729357

14. Fatty acid synthase  n C181
   4 H+ + Hexadecanoate (n-C16:0) + Malonyl-CoA + 3 NADPH + O2 → CO2 + CoA + 3 H2O + 3 NADP+ + Octadecenoate (n-C18:1)  (cytosol)
   Genes: G_ST2767729099 and ST2767729357

15. FAO10
   ATP + 9 CoA + 7 FAD + 8 H2O + 8 NAD+ + Octadecenoate (n-C18:1) → 9 Acetyl-CoA + AMP + 7 FADH2 + 8 H+ + 8 NADH + Diphosphate  (cytosol)
   Genes: G_ST2767724258 and ST2767724259 and ST2767725654 and ST2767729620

16. Fatty acid synthase  n C161
   4 H+ + Malonyl-CoA + 3 NADPH + O2 + Tetradecanoate (n-C14:0) → CO2 + CoA + 3 H2O + Hexadecenoate (n-C16:1) + 3 NADP+  (cytosol)
   Genes: G_ST2767729099 and ST2767729357

17. FAO11
   ATP + 8 CoA + 6 FAD + 7 H2O + Hexadecenoate (n-C16:1) + 7 NAD+ → 8 Acetyl-CoA + AMP + 6 FADH2 + 7 H+ + 7 NADH + Diphosphate  (cytosol)
   Genes: G_ST2767724258 and ST2767724259 and ST2767725654 and ST2767729620

Genes: G_ST2767730209, ST2767731701, G_ST2767723365, ST2767724271, ST2767730209, G_ST2767724403, ST2767729101, ST2767729496, G_ST2767724258, ST2767724259, ST2767725654, ST2767729620, G_ST2767726495, G_ST2767729099, ST2767729357, ST2767728705, ST2767723227